Pantothenate and CoA biosynthesis in Coprococcus sp. 2789STDY5608819 / [Clostridium] sp. CAG:264 (metagenomic species pangenome msp_0133)
Subsystem of Gut microbiome atlas model msp_0133, a genome-scale metabolic model of Coprococcus sp. 2789STDY5608819 / [Clostridium] sp. CAG:264 (metagenomic species pangenome msp_0133). It holds 13 reactions.
The model file names no subsystems; reactions are grouped by the subsystem or pathway that their identifiers have in BiGG, VMH, KEGG or MetaCyc, so a group may be only a fragment of its pathway.

1. 2-Acetolactate pyruvate-lyase (carboxylating), EC 2.2.1.6, 4.1.3.18
   2 Pyruvate + H+ → CO2 + ALCTT  (cytosol)

2. 2,3-Dihydroxy-3-methylbutanoate:NADP+ oxidoreductase (isomerizing), EC 1.1.1.86
   NADPH + H+ + ALCTT → NADP + 2,3-Dihydroxy-isovalerate  (cytosol)

3. 2,3-Dihydroxy-3-methylbutanoate hydro-lyase, EC 4.2.1.9
   2,3-Dihydroxy-isovalerate → H2O + 3-Methyl-2-oxobutanoate  (cytosol)

4. 5,10-Methylenetetrahydrofolate:3-methyl-2-oxobutanoate, EC 2.1.2.11
   H2O + 3-Methyl-2-oxobutanoate + 5-10-Methylenetetrahydrofolate ⇌ Tetrahydrofolate + 2-Dehydropantoate  (cytosol)

5. (R)-Pantoate:NADP+ 2-oxidoreductase, EC 1.1.1.169
   NADPH + H+ + 2-Dehydropantoate → NADP + Pantoate  (cytosol)

6. ATP:pantothenate 4'-phosphotransferase, EC 2.7.1.33, 2.7.1.34
   ATP + Pantetheine → ADP + Phosphopantetheine  (cytosol)

7. ATP:pantetheine-4'-phosphate adenylyltransferase, EC 2.7.7.3
   ATP + Phosphopantetheine ⇌ PPi + Dephospho-CoA  (cytosol)

8. ATP:dephospho-CoA 3'-phosphotransferase, EC 2.7.1.24
   ATP + Dephospho-CoA → ADP + CoA  (cytosol)

9. ATP:pantothenate 4'-phosphotransferase, EC 2.7.1.33
   ATP + N-Pantothenoylcysteine ⇌ ADP + (R)-4'-Phosphopantothenoyl-L-cysteine  (cytosol)

10. N-[(R)-4'-Phosphopantothenoyl]-L-cysteine carboxy-lyase, EC 4.1.1.36
   H+ + (R)-4'-Phosphopantothenoyl-L-cysteine → CO2 + Phosphopantetheine  (cytosol)

11. CoA:apo-[acyl-carrier-protein] pantetheinephosphotransferase, EC 2.7.8.7
   CoA + apo-ACP → Adenosine 3-5-bisphosphate + ACP  (cytosol)

12. ATP:pantothenate 4'-phosphotransferase, EC 2.7.1.33
   ATP + PAN → ADP + 4-phosphopantothenate  (cytosol)

13. phosphopantothenate-cysteine ligase, EC 6.3.2.5
   CTP + L-Cysteine + 4-phosphopantothenate → PPi + CMP + (R)-4'-Phosphopantothenoyl-L-cysteine  (cytosol)